One subsystem of Genome-scale model of Yarrowia lipolytica W29 (yhong075-sketch/iyali26_gem), a genome-scale metabolic model of Yarrowia lipolytica: 12 reactions and 10 genes.

1. 3-methyl-2-oxobutanoate hydroxymethyltransferase, EC 2.1.2.11
   H2O + 3-methyl-2-oxobutanoate + 5,10-methylenetetrahydrofolate -> 2-dehydropantoate + THF  (mitochondria)
   Genes: YALI1_B24638g [YALI1B24638g]

2. acetohydroxy acid isomeroreductase, EC 1.1.1.86
   2 H+_p+1 + 2-acetyllactic acid + NADPH -> (R)-2,3-dihydroxy-3-methylbutanoate + NADP(+)_C21H28N7O17P3  (mitochondria)
   Genes: YALI1_D03952g [YALI1D03952g]

3. dephospho-CoA kinase, EC 2.7.1.24
   ATP + 3'-dephospho-CoA + 2 H+_p+1 -> CoA + ADP  (mitochondria)
   Genes: YALI1_F13202g [YALI1F13202g]

4. ATP:pantothenate 4'-phosphotransferase, EC 2.7.1.33
   ATP + pantetheine -> ADP + pantetheine 4'-phosphate  (cytoplasm)
   Genes: YALI1_D33780g [YALI1D33780g]

5. pantetheine-phosphate adenylyltransferase, EC 2.7.7.3
   ATP + pantetheine 4'-phosphate -> 2 H+_p+1 + diphosphate + 3'-dephospho-CoA  (cytoplasm)
   Genes: YALI1_D24649g [YALI1D24649g]

6. 2-dehydropantoate 2-reductase, EC 1.1.1.169
   H+_p+1 + NADPH + 2-dehydropantoate -> NADP(+)_C21H28N7O17P3 + (R)-pantoate  (cytoplasm)
   Genes: YALI1_F27761g [YALI1F27761g]

7. pantothenate synthase, EC 6.3.2.1
   (R)-pantoate + ATP + beta-alanine -> AMP + diphosphate + (R)-pantothenate  (cytoplasm)
   Genes: YALI1_B08123g [YALI1B08123g]

8. pantothenate kinase, EC 2.7.1.33
   ATP + (R)-pantothenate -> ADP + (R)-4'-phosphopantothenic acid  (cytoplasm)
   Genes: YALI1_D33780g [YALI1D33780g]

9. phosphopantothenate-cysteine ligase, EC 6.3.2.5
   CTP + L-cysteine + (R)-4'-phosphopantothenic acid -> 3 H+_p+1 + CMP + diphosphate + N-[(R)-4-phosphonopantothenoyl]-L-cysteine  (cytoplasm)
   Genes: YALI1_C09380g [YALI1C09380g]

10. phosphopantothenoylcysteine decarboxylase, EC 4.1.1.36
   3 H+_p+1 + N-[(R)-4-phosphonopantothenoyl]-L-cysteine -> CO2 + pantetheine 4'-phosphate  (cytoplasm)
   Genes: COBRAProtein572 [YALI1E07601g] and YALI1_C08173g [YALI1C08173g]

11. dephospho-CoA kinase, EC 2.7.1.24
   ATP + 3'-dephospho-CoA + 2 H+_p+1 -> CoA + ADP  (cytoplasm)
   Genes: YALI1_F13202g [YALI1F13202g]

12. ATP:pantothenate 4'-phosphotransferase, EC 2.7.1.33
   ATP + N-pantothenoylcysteine -> H+_p+1 + ADP + N-[(R)-4-phosphonopantothenoyl]-L-cysteine  (cytoplasm)
   Genes: YALI1_D33780g [YALI1D33780g]

Subsystem: Pantothenate and CoA biosynthesis